ecModel_batch (SysBioChalmers/EnzymeConstrained_humanModels): Ubiquinone synthesis
Organism: Homo sapiens
9 reactions and 3 genes.

- 4-hydroxyphenylpyruvate + H+ + NADH -> NAD+ + 4-hydroxyphenyllactate in the mitochondria. 3- (4-Hydroxyphenyl-)Lactate Formation (EC 1.1.1.222, 1.1.1.237), no gene assigned.
- 4-hydroxyphenyllactate -> H2O + 4-coumarate in the mitochondria. 4-Hydroxycinnamate Formation (EC 4.2.1.-), no gene assigned.
- ATP + CoA + 4-coumarate -> AMP + PPi + 4-coumaroyl-CoA in the mitochondria. P-Coumaroyl Coenzyme A Formation (EC 6.2.1.12), no gene assigned.
- CoA + H2O + NAD+ + 4-coumaroyl-CoA -> acetyl-CoA + H+ + NADH + 4-hydroxybenzoyl-CoA in the mitochondria. 4-Hydroxybenzoyl Coenzyme A Formation, no gene assigned.
- H2O + 4-hydroxybenzoyl-CoA -> 4-hydroxybenzoate + CoA + H+ in the mitochondria. 4-Hydroxybenzoate Formation (EC 3.1.2.23), no gene assigned.
- 2-methoxy-6-(all-trans-decaprenyl)phenol [mitochondria] + O2 [mitochondria] + 1.7147e-05 prot_Q9Y2Z9 [extracellular] -> H2O [mitochondria] + 2-Decaprenyl-6-Methoxy-1,4-Benzoquinone [mitochondria]. Ubiquinone Biosynthesis Monooxgenase Coq6 (No1), encoded by COQ6.
- SAM + 2-Decaprenyl-6-Methoxy-1,4-Benzoquinone -> H+ + SAH + 2-Decaprenyl-6-Methoxy-3-Methyl-1,4-Benzoquinone in the mitochondria. Ubiquinone Biosynthesis Methyltransferase Coq5, no gene assigned.
- H+ [mitochondria] + NADPH [mitochondria] + O2 [mitochondria] + 2-Decaprenyl-6-Methoxy-3-Methyl-1,4-Benzoquinone [mitochondria] + 1.177e-05 prot_Q99807 [extracellular] -> H2O [mitochondria] + NADP+ [mitochondria] + 2-Decaprenyl-5-Hydroxy-6-Methoxy-3-Methyl-1,4-Benzoquinone [mitochondria]. Ubiquinone Biosynthesis Coq7 (No1), encoded by COQ7.
- SAM [mitochondria] + 2-Decaprenyl-5-Hydroxy-6-Methoxy-3-Methyl-1,4-Benzoquinone [mitochondria] + 3.1566e-06 prot_Q9NZJ6 [extracellular] -> H+ [mitochondria] + SAH [mitochondria] + ubiquinone [mitochondria]. Methyltransferase Coq3 (No1), encoded by COQ3.